Caprolactam degradation - Alteromonas stellipolaris LMG 21861
KEGG pathway asq00930
Organism: Alteromonas stellipolaris LMG 21861 (Prokaryotes > Bacteria > other Gammaproteobacteria > Alteromonas)
Genes are placed on KEGG's reference pathway by orthology. The organism may not use every step.
Class: Metabolism > Xenobiotics biodegradation and metabolism

Reactions:
* 5-Carboxy-2-pentenoyl-CoA => (3S)-3-Hydroxyadipyl-CoA. 5-Carboxy-2-pentenoyl-CoA + H2O <=> (3S)-3-Hydroxyadipyl-CoA (R06942, EC 4.2.1.17). Catalysed by 3-hydroxyacyl-CoA dehydrogenase / enoyl-CoA hydratase / 3-hydroxybutyryl-CoA epimerase: fadJ (AVL57_10050); 3-hydroxyacyl-CoA dehydrogenase / enoyl-CoA hydratase / 3-hydroxybutyryl-CoA epimerase / enoyl-CoA isomerase: fadB (AVL57_03925).
* (3S)-3-Hydroxyadipyl-CoA => 3-Oxoadipyl-CoA. (3S)-3-Hydroxyadipyl-CoA + NAD+ <=> 3-Oxoadipyl-CoA + NADH + H+ (R06941, EC 1.1.1.35). Catalysed by 3-hydroxyacyl-CoA dehydrogenase / enoyl-CoA hydratase / 3-hydroxybutyryl-CoA epimerase: fadJ; 3-hydroxyacyl-CoA dehydrogenase / enoyl-CoA hydratase / 3-hydroxybutyryl-CoA epimerase / enoyl-CoA isomerase: fadB.
